One subsystem of Thiomicrospira denitrificans ATCC 33889 SEED model (ModelSEED/ProjectNotebooks), a genome-scale metabolic model of Sulfurimonas denitrificans DSM 1251: 3 reactions and 1 gene.

1. L-Aspartate:2-oxoglutarate aminotransferase, EC 2.6.1.57
   Oxaloacetate + Pretyrosine <-> L-Aspartate + Prephenate  (cytosol)
   Genes: peg.1661

2. L-Phenylalanine:2-oxoglutarate aminotransferase, EC 2.6.1.1
   2-Oxoglutarate + L-Phenylalanine <-> L-Glutamate + Phenylpyruvate  (cytosol)
   Genes: peg.1661

3. L-Tyrosine:2-oxoglutarate aminotransferase, EC 2.6.1.1
   2-Oxoglutarate + L-Tyrosine <-> L-Glutamate + p-hydroxyphenylpyruvate  (cytosol)
   Genes: peg.1661

Subsystem: Phenylalanine and Tyrosine Branches from Chorismate